AGORA2 Helicobacter pylori GAM96Ai: Phenylpropanoid biosynthesis
Organism: Helicobacter pylori GAM96Ai
4 reactions and 2 genes.
Reactions are grouped by the subsystem they have in other AGORA2 strains.

- Coniferaldehyde + H2O + NADP+ ⇌ Ferulate + 2 H+ + NADPH in the cytoplasm. Coniferyl aldehyde:NADP oxidoreductase, encoded by HMPREF1430_RS04275 or WP_001969582.1.
- Coniferaldehyde + H2O + NAD+ ⇌ Ferulate + 2 H+ + NADH in the cytoplasm. Coniferyl aldehyde:NAD oxidoreductase, encoded by HMPREF1430_RS04275 or WP_001969582.1.
- H2O + NADP+ + Sinapaldehyde ⇌ 2 H+ + NADPH + Sinapate in the cytoplasm. sinapoyl aldehyde:NADP oxidoreductase, encoded by WP_001969582.1 or HMPREF1430_RS04275.
- H2O + NAD+ + Sinapaldehyde ⇌ 2 H+ + NADH + Sinapate in the cytoplasm. sinapoyl aldehyde:NAD oxidoreductase, encoded by WP_001969582.1 or HMPREF1430_RS04275.

Genes: HMPREF1430_RS04275, WP_001969582.1